Lactobacillus plantarum 4_3 (Tjmoutinho/Lactobacillus): D-Glutamine and D-glutamate metabolism
Organism: Lactiplantibacillus plantarum 4_3
3 reactions and 3 genes.
The model file names no subsystems; reactions are grouped by the subsystem or pathway that their identifiers have in BiGG, VMH, KEGG or MetaCyc, so a group may be only a fragment of its pathway.

- L-Glutamate <=> D-Glutamate in the cytosol. glutamate racemase (EC 5.1.1.3), encoded by 1382366_._3_._peg_._1013 or 1382366_._3_._peg_._2888.
- ATP + D-Glutamate + UDP-N-acetylmuramoyl-L-alanine => ADP + Phosphate + H+ + UDP-N-acetylmuramoyl-L-alanyl-D-glutamate in the cytosol. UDP-N-acetylmuramoyl-L-alanine:D-glutamate ligase(ADP-forming) (EC 6.3.2.9), encoded by 1382366_._3_._peg_._2873.
- ATP + L-Alanine + UDP-MurNAc => ADP + Phosphate + H+ + UDP-N-acetylmuramoyl-L-alanine in the cytosol. UDP-N-acetylmuramate:L-alanine ligase (ADP-forming) (EC 6.3.2.8), no gene assigned.

Genes: 1382366_._3_._peg_._2873, 1382366_._3_._peg_._1013, 1382366_._3_._peg_._2888